3,4-dichlorotoluene degradation in an organism or community that the file does not name
Subsystem of Andres (Talon-Jost/SynCom), a genome-scale metabolic model of an organism or community that the file does not name. It holds 11 reactions and 1 gene.

1. 2-Chloro-2,5-dihydro-5-oxofuran-2-acetate lyase (decyclizing) (rxn02970_c0), EC 5.5.1.7
   2-Chloro-5-oxo-2,5-dihydrofuran-2-acetate <-> H+ + 3-Chloro-cis,cis-muconate  (cytosol)
   Genes: gnl_DSMZ_unitig_0_quiver_consensus_4489584_4488469

2. rxn06910 (rxn06910_c0), EC 5.5.1.7
   3-Chloro-cis,cis-muconate <-> 4-Carboxymethylenebut-2-en-4-olide + Cl-  (cytosol)
   Genes: gnl_DSMZ_unitig_0_quiver_consensus_4489584_4488469

3. rxn03693 (rxn03693_c0), EC 5.5.1.7
   Cl- + trans-2-Chlorodienelactone <-> 2,5-Dichloro-cis,cis-muconate  (cytosol)
   Genes: gnl_DSMZ_unitig_0_quiver_consensus_4489584_4488469

4. 2-chloro-2,5-dihydro-5-oxofuran-2-acetate lyase (rxn04649_c0), EC 5.5.1.7
   2,3,5-Trichloro-cis,cis-muconate <-> Cl- + 2,5-Dichloro-carboxymethylenebut-2-en-4-olide  (cytosol)
   Genes: gnl_DSMZ_unitig_0_quiver_consensus_4489584_4488469

5. 2-chloro-2,5-dihydro-5-oxofuran-2-acetate lyase (decyclizing) (rxn07169_c0), EC 5.5.1.7
   2-Chloro-cis,cis-muconate <-> Cl- + trans-4-Carboxymethylenebut-2-en-4-olide  (cytosol)
   Genes: gnl_DSMZ_unitig_0_quiver_consensus_4489584_4488469

6. 2,3,5-trichlorodienelactone lyase (decyclizing) (rxn15997_c0), EC 5.5.1.7
   Tetrachloro-cis,cis-muconate <-> Cl- + 2,3,5-Trichlorodienelactone  (cytosol)
   Genes: gnl_DSMZ_unitig_0_quiver_consensus_4489584_4488469

7. chloromuconate cycloisomerase (rxn16079_c0), EC 5.5.1.7
   3,5-Dichloro-2-methylmuconolactone <-> H+ + Cl- + 3-Chloro-2-methyldienelactone  (cytosol)
   Genes: gnl_DSMZ_unitig_0_quiver_consensus_4489584_4488469

8. chloromuconate cycloisomerase (rxn16083_c0), EC 5.5.1.7
   3,5-Dichloro-2-methylmuconate <-> Cl- + 2-Chloro-5-methyl-cis-dienelactone  (cytosol)
   Genes: gnl_DSMZ_unitig_0_quiver_consensus_4489584_4488469

9. 4-Methylmuconolactone lyase (decyclizing) (rxn03612_c0), EC 5.5.1.1
   4-Methylmuconolactone <-> H+ + 3-Methyl-cis,cis-muconate  (cytosol)
   Genes: gnl_DSMZ_unitig_0_quiver_consensus_4489584_4488469

10. 5-fluoromuconolactone lyase (decyclizing) (rxn07907_c0), EC 5.5.1.7
   H+ + 2-Fluoro-cis,cis-muconate -> 5-Fluoromuconolactone  (cytosol)
   Genes: gnl_DSMZ_unitig_0_quiver_consensus_4489584_4488469

11. chloromuconate chloromuconate (rxn16077_c0), EC 5.5.1.7
   H+ + 3,5-Dichloro-2-methylmuconate <-> 3,5-Dichloro-2-methylmuconolactone  (cytosol)
   Genes: gnl_DSMZ_unitig_0_quiver_consensus_4489584_4488469